BiGGr 562_58371: Glycerophospholipid metabolism
Organism: Escherichia coli (genome 562.58371)
39 reactions and 11 genes.
The model file names no subsystems; reactions are grouped by the subsystem or pathway that their identifiers have in BiGG, VMH, KEGG or MetaCyc, so a group may be only a fragment of its pathway.

1. Glycerophosphodiester phosphodiesterase (Glycerophosphocholine), EC 3.1.4.2, 3.1.4.46
   choline alfoscerate + H2O → choline + sn-glycerol 3-phosphate(2-) + hydron  (cytosol)
   Genes: EBJKCNLA_04206
   Rhea 16061

2. CDP-diacylglycerol synthetase (n-C16:0), EC 2.7.7.41
   CTP(4-) + hydron + 1,2-dihexadecanoyl-sn-glycerol-3-phosphate(2-) → CDP-dipalmitoyl-sn-glycerol(2-) + diphosphate(3-)  (cytosol)
   Genes: EBJKCNLA_02854

3. CDP-Diacylglycerol pyrophostatase (n-C16:0), EC 3.6.1.26
   CDP-dipalmitoyl-sn-glycerol(2-) + H2O → cytidine 5'-monophosphate(2-) + 2 hydron + 1,2-dihexadecanoyl-sn-glycerol-3-phosphate(2-)  (cytosol)
   Genes: EBJKCNLA_03649

4. aldose reductase (acetol)
   hydroxyacetone + hydron + NADH(2-) → (R)-propane-1,2-diol + NAD(1-)  (cytosol)
   Genes: EBJKCNLA_03615

5. Phosphatidate phosphatase (n-C16:0), EC 3.1.3.4
   H2O + 1,2-dihexadecanoyl-sn-glycerol-3-phosphate(2-) → 1,2-dipalmitoyl-sn-glycerol + phosphate  (cytosol)
   Genes: EBJKCNLA_01688
   Rhea 43236

6. diacylglycerol kinase (n-C16:0), EC 2.7.1.107
   1,2-dipalmitoyl-sn-glycerol + ATP(4-) → ADP(3-) + hydron + 1,2-dihexadecanoyl-sn-glycerol-3-phosphate(2-)  (cytosol)
   Genes: EBJKCNLA_03509
   Rhea 63324

7. Glycerophosphodiester phosphodiesterase (Glycerophosphoinositol), EC 3.1.4.44
   1-(sn-glycero-3-O-phosphonato)-1D-myo-inositol + H2O → sn-glycerol 3-phosphate(2-) + hydron + myo-inositol  (cytosol)
   Genes: EBJKCNLA_04206
   Rhea 16501

8. Glycerophosphodiester phosphodiesterase (Glycerophosphocholine), EC 3.1.4.2, 3.1.4.46
   choline alfoscerate + H2O → choline + sn-glycerol 3-phosphate(2-) + hydron  (periplasm)
   Genes: EBJKCNLA_00542
   Rhea 16061

9. Glycerophosphodiester phosphodiesterase (Glycerophosphoinositol), EC 3.1.4.44
   1-(sn-glycero-3-O-phosphonato)-1D-myo-inositol + H2O → sn-glycerol 3-phosphate(2-) + hydron + myo-inositol  (periplasm)
   Genes: EBJKCNLA_00542
   Rhea 16501

10. Glycerophosphodiester phosphodiesterase (Glycerophosphoserine), EC 3.1.4.46
   sn-glycero-3-phosphoserine(1-) + H2O → sn-glycerol 3-phosphate(2-) + hydron + L-serine  (periplasm)
   Genes: EBJKCNLA_00542
   Rhea 29875

11. Glycerophosphodiester phosphodiesterase (Glycerophosphoglycerol), EC 3.1.4.46
   sn-glycero-3-phosphoglycerol(1-) + H2O → sn-glycerol 3-phosphate(2-) + glycerol + hydron  (cytosol)
   Genes: EBJKCNLA_04206
   Rhea 29907

12. Lysophospholipase L2 (2-acylglycerophosphoethanolamine, n-C14:0)
   PE(0:0/14:0) + H2O → glycerophosphatidylethanolamine + hydron + tetradecanoate  (cytosol)
   Genes: EBJKCNLA_03757

13. Glycerophosphodiester phosphodiesterase (Glycerophosphoethanolamine), EC 3.1.4.2, 3.1.4.46
   glycerophosphatidylethanolamine + H2O → ethanolaminium(1+) + sn-glycerol 3-phosphate(2-) + hydron  (cytosol)
   Genes: EBJKCNLA_04206

14. Phospholipase A1 (phosphatidylethanolamine, n-C16:0) (periplasm), EC 3.1.1.32
   H2O + 1,2-dihexadecanoyl-sn-glycero-3-phosphoethanolamine zwitterion → 2-hexadecanoyl-sn-glycero-3-phosphoethanolamine zwitterion + hydron + hexadecanoate  (periplasm)
   Genes: EBJKCNLA_03761

15. Lysophospholipase L2 (2-acylglycerophosphoethanolamine, n-C18:0), EC 3.1.1.5
   2-octadecanoyl-sn-glycero-3-phosphoethanolamine + H2O → glycerophosphatidylethanolamine + hydron + octadecanoate  (cytosol)
   Genes: EBJKCNLA_03757

16. 2-acyl-glycerophospho-ethanolamine acyltransferase (n-C18:0), EC 2.3.1.40
   2-octadecanoyl-sn-glycero-3-phosphoethanolamine + ATP(4-) + octadecanoate → adenosine 5'-monophosphate(2-) + 1,2-distearoylphosphatidylethanolamine zwitterion + diphosphate(3-)  (cytosol)
   Genes: EBJKCNLA_04878

17. Phospholipase A1 (phosphatidylethanolamine, n-C18:0) (periplasm), EC 3.1.1.32
   H2O + 1,2-distearoylphosphatidylethanolamine zwitterion → 2-octadecanoyl-sn-glycero-3-phosphoethanolamine + hydron + octadecanoate  (periplasm)
   Genes: EBJKCNLA_03761

18. Phosphatidate phosphatase (periplasmic, n-C14:0)
   H2O + 1,2-dimyrsitoylphosphatidate(2-) → 1,2 ditetradecanoylglycerol + phosphate  (periplasm)
   Genes: EBJKCNLA_01688

19. Phosphatidate phosphatase (periplasmic, n-C16:0), EC 3.1.3.4
   H2O + 1,2-dihexadecanoyl-sn-glycerol-3-phosphate(2-) → 1,2-dipalmitoyl-sn-glycerol + phosphate  (periplasm)
   Genes: EBJKCNLA_01688
   Rhea 43236

20. Glycerophosphodiester phosphodiesterase (Glycerophosphoserine), EC 3.1.4.46
   sn-glycero-3-phosphoserine(1-) + H2O → sn-glycerol 3-phosphate(2-) + hydron + L-serine  (cytosol)
   Genes: EBJKCNLA_04206
   Rhea 29875

21. Lysophospholipase L1 (2-acylglycerophosphoglycerol, n-C18:0) (periplasm)
   1-octadecanoyl-sn-glycero-3-phospho-(1'-sn-glycerol)(1-) + H2O → sn-glycero-3-phosphoglycerol(1-) + hydron + octadecanoate  (periplasm)
   Genes: EBJKCNLA_02521

22. Glycerophosphodiester phosphodiesterase (Glycerophosphoglycerol), EC 3.1.4.46
   sn-glycero-3-phosphoglycerol(1-) + H2O → sn-glycerol 3-phosphate(2-) + glycerol + hydron  (periplasm)
   Genes: EBJKCNLA_00542
   Rhea 29907

23. Lysophospholipase L1 (2-acylglycerophosphoglycerol, n-C16:0) (periplasm)
   1-hexadecanoyl-sn-glycero-3-phospho-(1'-sn-glycerol)(1-) + H2O → sn-glycero-3-phosphoglycerol(1-) + hydron + hexadecanoate  (periplasm)
   Genes: EBJKCNLA_02521

24. Phospholipase A2 (phosphatidylethanolamine, n-C16:0) (periplasm)
   H2O + 1,2-dihexadecanoyl-sn-glycero-3-phosphoethanolamine zwitterion → 1-hexadecanoyl-sn-glycero-3-phosphoethanolamine zwitterion + hydron + hexadecanoate  (periplasm)
   Genes: EBJKCNLA_03761
   Rhea 62100

25. Lysophospholipase L1 (2-acylglycerophosphoethanolamine, n-C16:0) (periplasm)
   1-hexadecanoyl-sn-glycero-3-phosphoethanolamine zwitterion + H2O → glycerophosphatidylethanolamine + hydron + hexadecanoate  (periplasm)
   Genes: EBJKCNLA_02521

26. Glycerophosphodiester phosphodiesterase (Glycerophosphoethanolamine), EC 3.1.4.2, 3.1.4.46
   glycerophosphatidylethanolamine + H2O → ethanolaminium(1+) + sn-glycerol 3-phosphate(2-) + hydron  (periplasm)
   Genes: EBJKCNLA_00542

27. Lysophospholipase L1 (2-acylglycerophosphotidate, n-C18:0) (periplasm), EC 3.1.1.5
   1-stearoyl-sn-glycero-3-phosphate(2-) + H2O → sn-glycerol 3-phosphate(2-) + hydron + octadecanoate  (periplasm)
   Genes: EBJKCNLA_02521

28. Lysophospholipase L1 (2-acylglycerophosphoethanolamine, n-C14:0) (periplasm)
   1-myristoyl-sn-glycero-3-phosphoethanolamine zwitterion + H2O → glycerophosphatidylethanolamine + hydron + tetradecanoate  (periplasm)
   Genes: EBJKCNLA_02521

29. Lysophospholipase L1 (2-acylglycerophosphoglycerol, n-C14:0) (periplasm)
   1-tetradecanoyl-sn-glycero-3-phospho-(1'-sn-glycerol)(1-) + H2O → sn-glycero-3-phosphoglycerol(1-) + hydron + tetradecanoate  (periplasm)
   Genes: EBJKCNLA_02521

30. Lysophospholipase L2 (2-acylglycerophosphoethanolamine, n-C16:0), EC 3.1.1.5
   2-hexadecanoyl-sn-glycero-3-phosphoethanolamine zwitterion + H2O → glycerophosphatidylethanolamine + hydron + hexadecanoate  (cytosol)
   Genes: EBJKCNLA_03757

31. 2-acyl-glycerophospho-ethanolamine acyltransferase (n-C16:0), EC 2.3.1.40
   2-hexadecanoyl-sn-glycero-3-phosphoethanolamine zwitterion + ATP(4-) + hexadecanoate → adenosine 5'-monophosphate(2-) + 1,2-dihexadecanoyl-sn-glycero-3-phosphoethanolamine zwitterion + diphosphate(3-)  (cytosol)
   Genes: EBJKCNLA_04878

32. Phospholipase A2 (phosphatidate, n-C16:0) (periplasm), EC 3.1.1.4
   H2O + 1,2-dihexadecanoyl-sn-glycerol-3-phosphate(2-) → 1-palmitoyl-sn-glycerol 3-phosphate(2-) + hydron + hexadecanoate  (periplasm)
   Genes: EBJKCNLA_03761
   Rhea 63304

33. Lysophospholipase L1 (2-acylglycerophosphotidate, n-C16:0) (periplasm), EC 3.1.1.5
   1-palmitoyl-sn-glycerol 3-phosphate(2-) + H2O → sn-glycerol 3-phosphate(2-) + hydron + hexadecanoate  (periplasm)
   Genes: EBJKCNLA_02521
   Rhea 49092

34. Lysophospholipase L1 (2-acylglycerophosphotidate, n-C12:0) (periplasm), EC 3.1.1.5
   1-lauroyl-sn-glycerol 3-phosphate(2-) + H2O → dodecanoate + sn-glycerol 3-phosphate(2-) + hydron  (periplasm)
   Genes: EBJKCNLA_02521

35. Lysophospholipase L1 (2-acylglycerophosphoethanolamine, n-C12:0) (periplasm)
   PE(12:0/0:0) + H2O → dodecanoate + glycerophosphatidylethanolamine + hydron  (periplasm)
   Genes: EBJKCNLA_02521

36. Phospholipase A2 (phosphatidylethanolamine, n-C18:0) (periplasm)
   H2O + 1,2-distearoylphosphatidylethanolamine zwitterion → 1-stearoyl-sn-glycero-3-phosphoethanolamine + hydron + octadecanoate  (periplasm)
   Genes: EBJKCNLA_03761

37. Lysophospholipase L1 (2-acylglycerophosphoethanolamine, n-C18:0) (periplasm)
   1-stearoyl-sn-glycero-3-phosphoethanolamine + H2O → glycerophosphatidylethanolamine + hydron + octadecanoate  (periplasm)
   Genes: EBJKCNLA_02521

38. diacylglycerol kinase (n-C14:0)
   1,2 ditetradecanoylglycerol + ATP(4-) → ADP(3-) + hydron + 1,2-dimyrsitoylphosphatidate(2-)  (cytosol)
   Genes: EBJKCNLA_03509

39. Phosphatidate phosphatase (n-C14:0)
   H2O + 1,2-dimyrsitoylphosphatidate(2-) → 1,2 ditetradecanoylglycerol + phosphate  (cytosol)
   Genes: EBJKCNLA_01688